A KEGG organism pathway
Organism: Hylobates moloch (silvery gibbon) (Eukaryotes > Animals > Mammals > Primates)
Projected from a reference pathway through KEGG orthologs, so not all of it need apply to this organism.

Reactions:
  Sulfate => Adenylyl sulfate. ATP + Sulfate <=> Diphosphate + Adenylyl sulfate (R00529, EC 2.7.7.4). Catalysed by 3'-phosphoadenosine 5'-phosphosulfate synthase: PAPSS2 (116457927), PAPSS1 (116479957).
  Adenylyl sulfate => 3'-Phosphoadenylyl sulfate. ATP + Adenylyl sulfate <=> ADP + 3'-Phosphoadenylyl sulfate (R00509, EC 2.7.1.25). Catalysed by 3'-phosphoadenosine 5'-phosphosulfate synthase: PAPSS2, PAPSS1.

The pathway described above: Sulfur cycle - Hylobates moloch (silvery gibbon)
KEGG pathway hmh01320
Class: Pathway map

Sulfur is one of the six most common chemical elements CHNOPS that constitute living organisms. This map shows a biogeochemical cycle of sulfur compounds and how different microorganisms are responsible for chemical transformations under different environments including atmospheric, hydrospheric and lithospheric environments. Details of chemical reactions and responsible enzymes are shown in map00920 for Sulfur metabolism. Here chemical transformations are represented by KEGG modules, including sulfur reduction from elemental sulfur to hydrogen sulfide by sulfur-reducing bacteria and archaea, sulfide oxidation from hydrogen sulfide to elemental sulfur by sulfur-oxidizing phototrophs, sulfur oxidataion from thiosulfate to sulfate by sulfur-oxidizing chemotrophs, dissimilatory sulfate reduction by sulfate-reducing bacteria and archaea, and assimilatory sulfate reduction by both prokaryotes and eukaryotes excluding animals.
